Carbon metabolism - Klebsiella variicola KP5-1
KEGG pathway kpk01200
Organism: Klebsiella variicola KP5-1 (Prokaryotes > Bacteria > Enterobacteria > Klebsiella)
Derived from the reference map by orthology, which does not show that the pathway is active here.
Class: Pathway map

Carbon metabolism is the most basic aspect of life. This map presents an overall view of central carbon metabolism, where the number of carbons is shown for each compound denoted by a circle, excluding a cofactor (CoA, CoM, THF, or THMPT) that is replaced by an asterisk. The map contains carbon utilization pathways of glycolysis (map00010), pentose phosphate pathway (map00030), and citrate cycle (map00020), and six known carbon fixation pathways (map00710 and map00720) as well as some pathways of methane metabolism (map00680). The six carbon fixation pathways are: (1) reductive pentose phosphate cycle (Calvin cycle) in plants and cyanobacteria that perform oxygenic photosynthesis, (2) reductive citrate cycle in photosynthetic green sulfur bacteria and some chemolithoautotrophs, (3) 3-hydroxypropionate bi-cycle in photosynthetic green nonsulfur bacteria, two variants of 4-hydroxybutyrate pathways in Crenarchaeota called (4) hydroxypropionate-hydroxybutyrate cycle and (5) dicarboxylate-hydroxybutyrate cycle, and (6) reductive acetyl-CoA pathway in methanogenic bacteria.

Pentose phosphate pathway (Pentose phosphate cycle) (module M00004, complete in this genome):
(1) beta-D-Glucose 6-phosphate => D-Glucono-1,5-lactone 6-phosphate. beta-D-Glucose 6-phosphate + NADP+ <=> D-Glucono-1,5-lactone 6-phosphate + NADPH + H+ (R02736, EC 1.1.1.363, 1.1.1.49). Catalysed by glucose-6-phosphate 1-dehydrogenase: A593_01455. Alternatively: beta-D-Glucose 6-phosphate + NAD+ <=> D-Glucono-1,5-lactone 6-phosphate + NADH + H+ (R10907, EC 1.1.1.363). Catalysed by glucose-6-phosphate 1-dehydrogenase: A593_01455.
(2) D-Glucono-1,5-lactone 6-phosphate => 6-Phospho-D-gluconate. D-Glucono-1,5-lactone 6-phosphate + H2O <=> 6-Phospho-D-gluconate (R02035, EC 3.1.1.31). Catalysed by 6-phosphogluconolactonase: A593_13280, A593_18350.
(3) 6-Phospho-D-gluconate => D-Ribulose 5-phosphate. 6-Phospho-D-gluconate + NADP+ <=> D-Ribulose 5-phosphate + CO2 + NADPH + H+ (R01528, EC 1.1.1.44). Catalysed by 6-phosphogluconate dehydrogenase: A593_02325. Alternatively: 6-Phospho-D-gluconate + NAD+ <=> D-Ribulose 5-phosphate + CO2 + NADH + H+ (R10221, EC 1.1.1.343). Catalysed by 6-phosphogluconate dehydrogenase: A593_02325.
(4) D-Ribulose 5-phosphate <=> D-Xylulose 5-phosphate (R01529, EC 5.1.3.1). Catalysed by ribulose-phosphate 3-epimerase: A593_08980.
(5) From the product of step 3: D-Ribulose 5-phosphate <=> D-Ribose 5-phosphate. D-Ribose 5-phosphate <=> D-Ribulose 5-phosphate (R01056, EC 5.3.1.6). Catalysed by ribose 5-phosphate isomerase A: A593_06915.
(6) D-Ribose 5-phosphate + D-Xylulose 5-phosphate <=> Sedoheptulose 7-phosphate + D-Glyceraldehyde 3-phosphate. Sedoheptulose 7-phosphate + D-Glyceraldehyde 3-phosphate <=> D-Ribose 5-phosphate + D-Xylulose 5-phosphate (R01641, EC 2.2.1.1). Catalysed by transketolase: A593_04255, A593_06955, A593_17450, A593_17455, A593_18625, A593_18630.
(7) Sedoheptulose 7-phosphate + D-Glyceraldehyde 3-phosphate <=> D-Erythrose 4-phosphate + D-Fructose 6-phosphate (R08575, EC 2.2.1.2). Catalysed by transaldolase: A593_04250, A593_14390.
(8) D-Erythrose 4-phosphate + D-Xylulose 5-phosphate <=> D-Fructose 6-phosphate + D-Glyceraldehyde 3-phosphate. D-Fructose 6-phosphate + D-Glyceraldehyde 3-phosphate <=> D-Erythrose 4-phosphate + D-Xylulose 5-phosphate (R01067, EC 2.2.1.1). Catalysed by transketolase: A593_04255, A593_06955, A593_17450, A593_17455, A593_18625, A593_18630.
(9) D-Fructose 6-phosphate <=> alpha-D-Glucose 6-phosphate. alpha-D-Glucose 6-phosphate <=> D-Fructose 6-phosphate (R13199, EC 5.3.1.9). Catalysed by glucose-6-phosphate isomerase: pgi (A593_12165).
(10) alpha-D-Glucose 6-phosphate <=> beta-D-Glucose 6-phosphate (R02739, EC 5.3.1.9). Catalysed by glucose-6-phosphate isomerase: pgi.

Glycolysis (Embden-Meyerhof pathway), glucose => pyruvate (module M00001, complete in this genome):
(1) alpha-D-Glucose => alpha-D-Glucose 6-phosphate. ATP + alpha-D-Glucose <=> ADP + alpha-D-Glucose 6-phosphate (R01786, EC 2.7.1.2). Catalysed by glucokinase: glk (A593_03945).
(2) alpha-D-Glucose 6-phosphate <=> D-Fructose 6-phosphate. Reaction R13199 (pgi), as in step 9 of module M00004.
(3) D-Fructose 6-phosphate => D-Fructose 1,6-bisphosphate. ATP + D-Fructose 6-phosphate <=> ADP + D-Fructose 1,6-bisphosphate (R00756, EC 2.7.1.11). Catalysed by 6-phosphofructokinase 1: A593_11080, A593_11250; 6-phosphofructokinase 2: A593_00485.
(4) D-Fructose 1,6-bisphosphate <=> Glycerone phosphate + D-Glyceraldehyde 3-phosphate (R01068, EC 4.1.2.13). Catalysed by fructose-bisphosphate aldolase, class II: A593_06940, A593_16125; fructose-bisphosphate aldolase, class I: A593_02535.
(5) Glycerone phosphate <=> D-Glyceraldehyde 3-phosphate. D-Glyceraldehyde 3-phosphate <=> Glycerone phosphate (R01015, EC 5.3.1.1). Catalysed by triosephosphate isomerase (TIM): A593_10250.
(6) D-Glyceraldehyde 3-phosphate <=> 3-Phospho-D-glyceroyl phosphate. D-Glyceraldehyde 3-phosphate + Orthophosphate + NAD+ <=> 3-Phospho-D-glyceroyl phosphate + NADH + H+ (R01061, EC 1.2.1.12). Catalysed by glyceraldehyde 3-phosphate dehydrogenase (phosphorylating): A593_20710, A593_22060, A593_23290.
(7) 3-Phospho-D-glyceroyl phosphate <=> 3-Phospho-D-glycerate. ATP + 3-Phospho-D-glycerate <=> ADP + 3-Phospho-D-glyceroyl phosphate (R01512, EC 2.7.2.3). Catalysed by phosphoglycerate kinase: A593_06945.
(8) 3-Phospho-D-glycerate <=> 2-Phospho-D-glycerate. 2-Phospho-D-glycerate <=> 3-Phospho-D-glycerate (R01518, EC 5.4.2.11, 5.4.2.12). Catalysed by 2,3-bisphosphoglycerate-dependent phosphoglycerate mutase: gpmA (A593_18285); 2,3-bisphosphoglycerate-independent phosphoglycerate mutase: A593_09995; 2,3-bisphosphoglycerate-dependent phosphoglycerate mutase: A593_14320.
(9) 2-Phospho-D-glycerate <=> Phosphoenolpyruvate. 2-Phospho-D-glycerate <=> Phosphoenolpyruvate + H2O (R00658, EC 4.2.1.11). Catalysed by enolase 1/2/3: eno (A593_05800), A593_26150.
(10) Phosphoenolpyruvate => Pyruvate. ATP + Pyruvate <=> ADP + Phosphoenolpyruvate (R00200, EC 2.7.1.40). Catalysed by pyruvate kinase: A593_01465, A593_25725.

Citrate cycle (TCA cycle, Krebs cycle) (module M00009, complete in this genome):
(1) Acetyl-CoA + Oxaloacetate <=> Citrate. Citrate + CoA <=> Acetyl-CoA + H2O + Oxaloacetate (R00351, EC 2.3.3.1). Catalysed by citrate synthase: gltA (A593_16840), gltA (A593_18125).
(2) Citrate => Isocitrate. Citrate <=> cis-Aconitate + H2O (R01325, EC 4.2.1.3). Catalysed by aconitate hydratase: A593_14495, A593_21105; aconitate hydratase 2 / 2-methylisocitrate dehydratase: A593_15030. Then: Isocitrate <=> cis-Aconitate + H2O (R01900, EC 4.2.1.3). Catalysed by aconitate hydratase: A593_14495, A593_21105; aconitate hydratase 2 / 2-methylisocitrate dehydratase: A593_15030. Alternatively: Citrate <=> Isocitrate (R01324, EC 4.2.1.3). Catalysed by aconitate hydratase: A593_14495, A593_21105; aconitate hydratase 2 / 2-methylisocitrate dehydratase: A593_15030.
(3) Isocitrate => 2-Oxoglutarate. Isocitrate + NADP+ <=> Oxalosuccinate + NADPH + H+ (R01899, EC 1.1.1.42). Catalysed by isocitrate dehydrogenase: A593_20180. Then: Oxalosuccinate <=> 2-Oxoglutarate + CO2 (R00268, EC 1.1.1.42). Catalysed by isocitrate dehydrogenase: A593_20180. Alternatively: Isocitrate + NADP+ <=> 2-Oxoglutarate + CO2 + NADPH + H+ (R00267, EC 1.1.1.42). Catalysed by isocitrate dehydrogenase: A593_20180.
(4) 2-Oxoglutarate + Enzyme N6-(lipoyl)lysine => [Dihydrolipoyllysine-residue succinyltransferase] S-succinyldihydrolipoyllysine. 2-Oxoglutarate + Thiamin diphosphate <=> 3-Carboxy-1-hydroxypropyl-ThPP + CO2 (R00621, EC 1.2.4.2). Catalysed by 2-oxoglutarate dehydrogenase E1 component: A593_18150. Then: 3-Carboxy-1-hydroxypropyl-ThPP + Enzyme N6-(lipoyl)lysine <=> [Dihydrolipoyllysine-residue succinyltransferase] S-succinyldihydrolipoyllysine + Thiamin diphosphate (R03316, EC 1.2.4.2). Catalysed by 2-oxoglutarate dehydrogenase E1 component: A593_18150. Alternatively: 2-Oxoglutarate + Enzyme N6-(lipoyl)lysine <=> [Dihydrolipoyllysine-residue succinyltransferase] S-succinyldihydrolipoyllysine + CO2 (R01700, EC 1.2.4.2). Catalysed by 2-oxoglutarate dehydrogenase E1 component: A593_18150.
(5) [Dihydrolipoyllysine-residue succinyltransferase] S-succinyldihydrolipoyllysine => Succinyl-CoA + Enzyme N6-(dihydrolipoyl)lysine. Succinyl-CoA + Enzyme N6-(dihydrolipoyl)lysine <=> CoA + [Dihydrolipoyllysine-residue succinyltransferase] S-succinyldihydrolipoyllysine (R02570, EC 2.3.1.61). Catalysed by 2-oxoglutarate dehydrogenase E2 component (dihydrolipoamide succinyltransferase): A593_18155.
(6) Enzyme N6-(dihydrolipoyl)lysine => Enzyme N6-(lipoyl)lysine. Enzyme N6-(dihydrolipoyl)lysine + NAD+ <=> Enzyme N6-(lipoyl)lysine + NADH + H+ (R07618, EC 1.8.1.4). Catalysed by dihydrolipoyl dehydrogenase: A593_15010, A593_15720.
(7) Succinyl-CoA <=> Succinate. ATP + Succinate + CoA <=> ADP + Orthophosphate + Succinyl-CoA (R00405, EC 6.2.1.5). Catalysed by succinyl-CoA synthetase alpha subunit: A593_18165; succinyl-CoA synthetase beta subunit: sucC (A593_18160).
(8) Succinate <=> Fumarate. Quinone + Succinate <=> Hydroquinone + Fumarate (R02164, EC 1.3.5.1). Catalysed by succinate dehydrogenase flavoprotein subunit: sdhA (A593_18140); succinate dehydrogenase iron-sulfur subunit: sdhB (A593_18145); succinate dehydrogenase cytochrome b subunit: sdhC (A593_18130); succinate dehydrogenase membrane anchor subunit: sdhD (A593_18135); succinate dehydrogenase flavoprotein subunit: A593_12835; succinate dehydrogenase iron-sulfur subunit: A593_12830; succinate dehydrogenase subunit C: A593_12825; succinate dehydrogenase subunit D: A593_12820.
(9) Fumarate <=> (S)-Malate. (S)-Malate <=> Fumarate + H2O (R01082, EC 4.2.1.2). Catalysed by fumarate hydratase, class I: A593_22130, A593_22285; fumarate hydratase, class II: fumC (A593_22135).
(10) (S)-Malate => Oxaloacetate. (S)-Malate + NAD+ <=> Oxaloacetate + NADH + H+ (R00342, EC 1.1.1.37). Catalysed by malate dehydrogenase: A593_08410. Alternatively: (S)-Malate + Quinone <=> Oxaloacetate + Hydroquinone (R00361, EC 1.1.5.4). Catalysed by malate dehydrogenase (quinone): A593_03005, A593_22320.

Glyoxylate cycle (module M00012, complete in this genome):
(1) Acetyl-CoA + Oxaloacetate <=> Citrate. Reaction R00351 (gltA), as in step 1 of module M00009.
(2) Citrate => cis-Aconitate. Reaction R01325 (A593_14495, A593_21105, A593_15030), as in step 2 of module M00009.
(3) cis-Aconitate => Isocitrate. Reaction R01900 (A593_14495, A593_21105, A593_15030), as in step 2 of module M00009.
(4) Isocitrate => Glyoxylate. Isocitrate <=> Succinate + Glyoxylate (R00479, EC 4.1.3.1). Catalysed by isocitrate/methylisocitrate lyase: A593_12070.
(5) Acetyl-CoA + Glyoxylate <=> (S)-Malate. (S)-Malate + CoA <=> Acetyl-CoA + H2O + Glyoxylate (R00472, EC 2.3.3.9). Catalysed by malate synthase: A593_12065.
(6) (S)-Malate <=> Oxaloacetate. Reaction R00342 (A593_08410), as in step 10 of module M00009.

Entner-Doudoroff pathway, glucose-6P => glyceraldehyde-3P + pyruvate (module M00008, complete in this genome):
(1) beta-D-Glucose 6-phosphate => D-Glucono-1,5-lactone 6-phosphate. Reaction R02736 (A593_01455), as in step 1 of module M00004.
(2) D-Glucono-1,5-lactone 6-phosphate => 6-Phospho-D-gluconate. Reaction R02035 (A593_13280, A593_18350), as in step 2 of module M00004.
(3) 6-Phospho-D-gluconate => 2-Dehydro-3-deoxy-6-phospho-D-gluconate. 6-Phospho-D-gluconate <=> 2-Dehydro-3-deoxy-6-phospho-D-gluconate + H2O (R02036, EC 4.2.1.12). Catalysed by phosphogluconate dehydratase: A593_01450.
(4) 2-Dehydro-3-deoxy-6-phospho-D-gluconate <=> D-Glyceraldehyde 3-phosphate + Pyruvate (R05605, EC 4.1.2.14). Catalysed by 2-dehydro-3-deoxyphosphogluconate aldolase / (4S)-4-hydroxy-2-oxoglutarate aldolase: A593_01445.

Glycine cleavage system (module M00621, complete in this genome):
(1) Glycine + Lipoylprotein <=> [Protein]-S8-aminomethyldihydrolipoyllysine + CO2 (R03425, EC 1.4.4.2). Catalysed by glycine cleavage system P protein (glycine dehydrogenase): A593_06865.
(2) [Protein]-S8-aminomethyldihydrolipoyllysine + Tetrahydrofolate <=> Dihydrolipoylprotein + 5,10-Methylenetetrahydrofolate + Ammonia (R04125, EC 2.1.2.10). Catalysed by glycine cleavage system T protein (aminomethyltransferase): gcvT (A593_06875).
(3) Dihydrolipoylprotein => Lipoylprotein. Dihydrolipoylprotein + NAD+ <=> Lipoylprotein + NADH + H+ (R03815, EC 1.8.1.4). Catalysed by dihydrolipoyl dehydrogenase: A593_15010, A593_15720.
(4) From the substrate of step 2: Glycine + Tetrahydrofolate => Ammonia + 5,10-Methylenetetrahydrofolate. Glycine + Tetrahydrofolate + NAD+ <=> 5,10-Methylenetetrahydrofolate + Ammonia + CO2 + NADH + H+ (R01221, EC 1.4.1.27). Catalysed by glycine cleavage system P protein (glycine dehydrogenase): A593_06865; dihydrolipoyl dehydrogenase: A593_15010, A593_15720; glycine cleavage system T protein (aminomethyltransferase): gcvT; glycine cleavage system H protein: A593_06870.

Serine biosynthesis, glycerate-3P => serine (module M00020, complete in this genome):
(1) 3-Phospho-D-glycerate => 3-Phosphonooxypyruvate. 3-Phospho-D-glycerate + NAD+ <=> 3-Phosphonooxypyruvate + NADH + H+ (R01513, EC 1.1.1.95). Catalysed by D-3-phosphoglycerate dehydrogenase / 2-oxoglutarate reductase: A593_06910, A593_17650.
(2) 3-Phosphonooxypyruvate => O-Phospho-L-serine. O-Phospho-L-serine + 2-Oxoglutarate <=> 3-Phosphonooxypyruvate + L-Glutamate (R04173, EC 2.6.1.52). Catalysed by phosphoserine aminotransferase: A593_19195.
(3) O-Phospho-L-serine => L-Serine. O-Phospho-L-serine + H2O <=> L-Serine + Orthophosphate (R00582, EC 3.1.3.3). Catalysed by phosphoserine phosphatase: serB (A593_14285).

Pyruvate oxidation, pyruvate => acetyl-CoA (module M00307, complete in this genome):
(1) Pyruvate + Thiamin diphosphate => 2-(alpha-Hydroxyethyl)thiamine diphosphate. Pyruvate + Thiamin diphosphate <=> 2-(alpha-Hydroxyethyl)thiamine diphosphate + CO2 (R00014, EC 1.2.4.1). Catalysed by pyruvate dehydrogenase E1 component: aceE (A593_15000).
(2) 2-(alpha-Hydroxyethyl)thiamine diphosphate + Enzyme N6-(lipoyl)lysine <=> [Dihydrolipoyllysine-residue acetyltransferase] S-acetyldihydrolipoyllysine + Thiamin diphosphate (R03270, EC 1.2.4.1). Catalysed by pyruvate dehydrogenase E1 component: aceE.
(3) [Dihydrolipoyllysine-residue acetyltransferase] S-acetyldihydrolipoyllysine => Acetyl-CoA + Enzyme N6-(dihydrolipoyl)lysine. Acetyl-CoA + Enzyme N6-(dihydrolipoyl)lysine <=> CoA + [Dihydrolipoyllysine-residue acetyltransferase] S-acetyldihydrolipoyllysine (R02569, EC 2.3.1.12). Catalysed by pyruvate dehydrogenase E2 component (dihydrolipoyllysine-residue acetyltransferase): aceF (A593_15005), A593_15725.
  Alternative to steps 1-3: Pyruvate => Acetyl-CoA. Pyruvate + CoA + NAD+ <=> Acetyl-CoA + CO2 + NADH + H+ (R00209, EC 1.2.1.104). Catalysed by pyruvate dehydrogenase E1 component: aceE; dihydrolipoyl dehydrogenase: A593_15010, A593_15720; pyruvate dehydrogenase E2 component (dihydrolipoyllysine-residue acetyltransferase): aceF, A593_15725. Alternatively: 2 Reduced ferredoxin + Acetyl-CoA + CO2 + 2 H+ <=> 2 Oxidized ferredoxin + Pyruvate + CoA (R01196, EC 1.2.7.1). Catalysed by pyruvate-ferredoxin/flavodoxin oxidoreductase: A593_02110, A593_21730. Alternatively: Pyruvate + CoA + Oxidized flavodoxin <=> Acetyl-CoA + CO2 + Reduced flavodoxin (R10866, EC 1.2.8.1). Catalysed by pyruvate-ferredoxin/flavodoxin oxidoreductase: A593_02110, A593_21730.
(4) Enzyme N6-(dihydrolipoyl)lysine => Enzyme N6-(lipoyl)lysine. Reaction R07618 (A593_15010, A593_15720), as in step 6 of module M00009.

Cysteine biosynthesis, serine => cysteine (module M00021, complete in this genome):
(1) L-Serine => O-Acetyl-L-serine. L-Serine + Acetyl-CoA <=> O-Acetyl-L-serine + CoA (R00586, EC 2.3.1.30). Catalysed by serine O-acetyltransferase: A593_01920, cysE (A593_09970).
(2) O-Acetyl-L-serine + Hydrogen sulfide => L-Cysteine. O-Acetyl-L-serine + Hydrogen sulfide <=> L-Cysteine + Acetate (R00897, EC 2.5.1.47). Catalysed by cysteine synthase: A593_04060, A593_16435.

Phosphate acetyltransferase-acetate kinase pathway, acetyl-CoA => acetate (module M00579, complete in this genome):
(1) Acetyl-CoA <=> Acetyl phosphate. Acetyl-CoA + Orthophosphate <=> CoA + Acetyl phosphate (R00230, EC 2.3.1.8). Catalysed by phosphate acetyltransferase: A593_03300.
(2) Acetyl phosphate <=> Acetate. ATP + Acetate <=> ADP + Acetyl phosphate (R00315, EC 2.7.2.1). Catalysed by acetate kinase: A593_03295.

Reductive pentose phosphate cycle (Calvin cycle) (module M00165, partly present):
(1) CO2 + D-Ribulose 1,5-bisphosphate => 3-Phospho-D-glycerate. Reaction R00024. No gene is listed for this step.
(2) 3-Phospho-D-glycerate <=> 3-Phospho-D-glyceroyl phosphate. Reaction R01512 (A593_06945), as in step 7 of module M00001.
(3) 3-Phospho-D-glyceroyl phosphate <=> D-Glyceraldehyde 3-phosphate. Reaction R01061 (A593_20710, A593_22060, A593_23290), as in step 6 of module M00001.
(4) D-Glyceraldehyde 3-phosphate <=> Glycerone phosphate. Reaction R01015 (A593_10250), as in step 5 of module M00001.
(5) D-Glyceraldehyde 3-phosphate + Glycerone phosphate <=> D-Fructose 1,6-bisphosphate. Reaction R01068 (A593_06940, A593_16125, A593_02535), as in step 4 of module M00001.
(6) D-Fructose 1,6-bisphosphate => D-Fructose 6-phosphate. D-Fructose 1,6-bisphosphate + H2O <=> D-Fructose 6-phosphate + Orthophosphate (R00762, EC 3.1.3.11). Catalysed by fructose-1,6-bisphosphatase II: A593_10230; fructose-1,6-bisphosphatase I: A593_13205.
(7) D-Fructose 6-phosphate + D-Glyceraldehyde 3-phosphate <=> D-Erythrose 4-phosphate + D-Xylulose 5-phosphate. Reaction R01067 (A593_04255, A593_06955, A593_17450, A593_17455, A593_18625, A593_18630), as in step 8 of module M00004.
(8) D-Erythrose 4-phosphate + Glycerone phosphate => Sedoheptulose 1,7-bisphosphate. Sedoheptulose 1,7-bisphosphate <=> Glycerone phosphate + D-Erythrose 4-phosphate (R01829, EC 4.1.2.13). Catalysed by fructose-bisphosphate aldolase, class II: A593_06940, A593_16125; fructose-bisphosphate aldolase, class I: A593_02535.
(9) From the product of step 7: D-Erythrose 4-phosphate + D-Fructose 6-phosphate <=> Sedoheptulose 7-phosphate + D-Glyceraldehyde 3-phosphate. Reaction R08575 (A593_04250, A593_14390), as in step 7 of module M00004.
(10) From the product of step 8: Sedoheptulose 1,7-bisphosphate => Sedoheptulose 7-phosphate. Reaction R01845. No gene is listed for this step.
(11) Sedoheptulose 7-phosphate + D-Glyceraldehyde 3-phosphate <=> D-Ribose 5-phosphate + D-Xylulose 5-phosphate. Reaction R01641 (A593_04255, A593_06955, A593_17450, A593_17455, A593_18625, A593_18630), as in step 6 of module M00004.
(12) D-Ribose 5-phosphate <=> D-Ribulose 5-phosphate. Reaction R01056 (A593_06915), as in step 5 of module M00004.
(13) From the product of step 11: D-Xylulose 5-phosphate <=> D-Ribulose 5-phosphate. Reaction R01529 (A593_08980), as in step 4 of module M00004.
(14) D-Ribulose 5-phosphate => D-Ribulose 1,5-bisphosphate. ATP + D-Ribulose 5-phosphate <=> ADP + D-Ribulose 1,5-bisphosphate (R01523, EC 2.7.1.19). Catalysed by phosphoribulokinase: A593_08900.

Reductive citrate cycle (Arnon-Buchanan cycle) (module M00173, partly present):
(1) Acetyl-CoA <=> Pyruvate. Reaction R01196 (A593_02110, A593_21730), as in the alternative to steps 1-3 of module M00307. Alternatively: Reaction R10866 (A593_02110, A593_21730), as in the alternative to steps 1-3 of module M00307.
(2) Pyruvate => Phosphoenolpyruvate. ATP + Pyruvate + H2O <=> AMP + Phosphoenolpyruvate + Orthophosphate (R00199, EC 2.7.9.2). Catalysed by pyruvate, water dikinase: A593_00365.
(3) Phosphoenolpyruvate => Oxaloacetate. Orthophosphate + Oxaloacetate <=> H2O + Phosphoenolpyruvate + CO2 (R00345, EC 4.1.1.31). Catalysed by phosphoenolpyruvate carboxylase: A593_11345.
(4) Oxaloacetate <=> (S)-Malate. Reaction R00342 (A593_08410), as in step 10 of module M00009.
(5) (S)-Malate <=> Fumarate. Reaction R01082 (A593_22130, A593_22285, fumC), as in step 9 of module M00009.
(6) Fumarate <=> Succinate. Reaction R02164 (sdhA, sdhB, sdhC, sdhD, A593_12835, A593_12830, A593_12825, A593_12820), as in step 8 of module M00009.
(7) Succinate <=> Succinyl-CoA. Reaction R00405 (A593_18165, sucC), as in step 7 of module M00009.
(8) Succinyl-CoA <=> 2-Oxoglutarate. Reaction R01197. No gene is listed for this step.
(9) 2-Oxoglutarate <=> Isocitrate. Reaction R00267 (A593_20180), as in step 3 of module M00009.
(10) Isocitrate => cis-Aconitate. Reaction R01900 (A593_14495, A593_21105, A593_15030), as in step 2 of module M00009.
(11) cis-Aconitate => Citrate. Reaction R01325 (A593_14495, A593_21105, A593_15030), as in step 2 of module M00009.
(12) Citrate => (3S)-Citryl-CoA. Reaction R01322. No gene is listed for this step.
(13) (3S)-Citryl-CoA => Oxaloacetate + Acetyl-CoA. Reaction R00354. No gene is listed for this step.

Formaldehyde assimilation, serine pathway (module M00346, partly present):
(1) Glycine => L-Serine. 5,10-Methylenetetrahydrofolate + Glycine + H2O <=> Tetrahydrofolate + L-Serine (R00945, EC 2.1.2.1). Catalysed by glycine hydroxymethyltransferase: A593_04610.
(2) L-Serine => Hydroxypyruvate. Reaction R00588. No gene is listed for this step.
(3) Hydroxypyruvate => D-Glycerate. Reaction R01388. No gene is listed for this step.
(4) D-Glycerate => 2-Phospho-D-glycerate. D-Glycerate + ATP <=> 2-Phospho-D-glycerate + ADP (R08572, EC 2.7.1.165). Catalysed by glycerate 2-kinase: A593_21010.
(5) 2-Phospho-D-glycerate <=> Phosphoenolpyruvate. Reaction R00658 (eno, A593_26150), as in step 9 of module M00001.
(6) Phosphoenolpyruvate => Oxaloacetate. Reaction R00345 (A593_11345), as in step 3 of module M00173.
(7) Oxaloacetate <=> (S)-Malate. Reaction R00342 (A593_08410), as in step 10 of module M00009.
(8) (S)-Malate => L-Malyl-CoA. Reaction R01256. No gene is listed for this step.
(9) L-Malyl-CoA <=> Glyoxylate. Reaction R00473. No gene is listed for this step.
(10) Glyoxylate => Glycine. Reaction R00588. No gene is listed for this step.

Further reactions:
  Acetyl-CoA => Malonyl-CoA. ATP + Acetyl-CoA + HCO3- <=> ADP + Orthophosphate + Malonyl-CoA (R00742, EC 6.4.1.2). Catalysed by acetyl-CoA carboxylase, biotin carboxylase subunit: A593_08520; acetyl-CoA carboxylase carboxyl transferase subunit alpha: A593_15405; acetyl-CoA carboxylase carboxyl transferase subunit beta: A593_03390; acetyl-CoA carboxylase biotin carboxyl carrier protein: A593_08515.
  3-Hydroxypropionyl-CoA => Propenoyl-CoA. 3-Hydroxypropionyl-CoA <=> Propenoyl-CoA + H2O (R03045, EC 4.2.1.17). Catalysed by 3-hydroxyacyl-CoA dehydrogenase / enoyl-CoA hydratase / 3-hydroxybutyryl-CoA epimerase: fadJ (A593_03500); 3-hydroxyacyl-CoA dehydrogenase / enoyl-CoA hydratase / 3-hydroxybutyryl-CoA epimerase / enoyl-CoA isomerase: fadB (A593_11810).
  Crotonoyl-CoA <=> (S)-3-Hydroxybutanoyl-CoA. (S)-3-Hydroxybutanoyl-CoA <=> Crotonoyl-CoA + H2O (R03026, EC 4.2.1.17). Catalysed by 3-hydroxyacyl-CoA dehydrogenase / enoyl-CoA hydratase / 3-hydroxybutyryl-CoA epimerase: fadJ; 3-hydroxyacyl-CoA dehydrogenase / enoyl-CoA hydratase / 3-hydroxybutyryl-CoA epimerase / enoyl-CoA isomerase: fadB.
  (S)-3-Hydroxybutanoyl-CoA <=> Acetoacetyl-CoA. (S)-3-Hydroxybutanoyl-CoA + NAD+ <=> Acetoacetyl-CoA + NADH + H+ (R01975, EC 1.1.1.35). Catalysed by 3-hydroxyacyl-CoA dehydrogenase / enoyl-CoA hydratase / 3-hydroxybutyryl-CoA epimerase: fadJ; 3-hydroxyacyl-CoA dehydrogenase / enoyl-CoA hydratase / 3-hydroxybutyryl-CoA epimerase / enoyl-CoA isomerase: fadB.
  Acetoacetyl-CoA <=> Acetyl-CoA. 2 Acetyl-CoA <=> CoA + Acetoacetyl-CoA (R00238, EC 2.3.1.9). Catalysed by acetyl-CoA C-acetyltransferase: A593_06480, A593_21990.
  Hydrogen peroxide => Oxygen. 2 Hydrogen peroxide <=> Oxygen + 2 H2O (R00009, EC 1.11.1.6). Catalysed by catalase: katE (A593_20910).
  (S)-Malate <=> Pyruvate. (S)-Malate + NAD+ <=> Pyruvate + CO2 + NADH + H+ (R00214, EC 1.1.1.38). Catalysed by malate dehydrogenase (oxaloacetate-decarboxylating): A593_01480, A593_24100.
  Acetate => Acetyl-CoA. ATP + Acetate + CoA <=> AMP + Diphosphate + Acetyl-CoA (R00235, EC 6.2.1.1). Catalysed by acetyl-CoA synthetase: A593_12480.
  CO2 => Formate. CO2 + Hydrogen <=> Formate (R12754, EC 1.17.98.5). Catalysed by formate dehydrogenase (hydrogenase) / hydrogen-dependent carbon dioxide reductase: A593_25415.
  10-Formyltetrahydrofolate => 5,10-Methenyltetrahydrofolate. 5,10-Methenyltetrahydrofolate + H2O <=> 10-Formyltetrahydrofolate + H+ (R01655, EC 3.5.4.9). Catalysed by methylenetetrahydrofolate dehydrogenase (NADP+) / methenyltetrahydrofolate cyclohydrolase: A593_16815.
  5,10-Methenyltetrahydrofolate => 5,10-Methylenetetrahydrofolate. 5,10-Methylenetetrahydrofolate + NADP+ <=> 5,10-Methenyltetrahydrofolate + NADPH (R01220, EC 1.5.1.5). Catalysed by methylenetetrahydrofolate dehydrogenase (NADP+) / methenyltetrahydrofolate cyclohydrolase: A593_16815.
  5,10-Methylenetetrahydrofolate => 5-Methyltetrahydrofolate. 5-Methyltetrahydrofolate + NAD+ <=> 5,10-Methylenetetrahydrofolate + NADH + H+ (R07168, EC 1.5.1.54). Catalysed by methylenetetrahydrofolate reductase (NADH): metF (A593_11320).
  3-Oxopropanoate => Acetyl-CoA. 3-Oxopropanoate + CoA + NAD+ <=> Acetyl-CoA + CO2 + NADH + H+ (R00705, EC 1.2.1.18, 1.2.1.27). Catalysed by malonate-semialdehyde dehydrogenase (acetylating) / methylmalonate-semialdehyde dehydrogenase: A593_13400.
  3-Oxopropanoate => Acetyl-CoA. 3-Oxopropanoate + CoA + NADP+ <=> Acetyl-CoA + CO2 + NADPH + H+ (R00706, EC 1.2.1.18). Catalysed by malonate-semialdehyde dehydrogenase (acetylating) / methylmalonate-semialdehyde dehydrogenase: A593_13400.
  2-Dehydro-3-deoxy-D-gluconate => 2-Dehydro-3-deoxy-6-phospho-D-gluconate. ATP + 2-Dehydro-3-deoxy-D-gluconate <=> ADP + 2-Dehydro-3-deoxy-6-phospho-D-gluconate (R01541, EC 2.7.1.45). Catalysed by 2-dehydro-3-deoxygluconokinase: A593_09585, A593_09775.
  Oxaloacetate => Phosphoenolpyruvate. ATP + Oxaloacetate <=> ADP + Phosphoenolpyruvate + CO2 (R00341, EC 4.1.1.49). Catalysed by phosphoenolpyruvate carboxykinase (ATP): A593_00965, A593_09060.
  (S)-Malate <=> Pyruvate + CO2. (S)-Malate + NADP+ <=> Pyruvate + CO2 + NADPH + H+ (R00216, EC 1.1.1.40). Catalysed by malate dehydrogenase (oxaloacetate-decarboxylating)(NADP+): A593_04245.
  D-Ribose 5-phosphate <=> 5-Phospho-alpha-D-ribose 1-diphosphate. ATP + D-Ribose 5-phosphate <=> AMP + 5-Phospho-alpha-D-ribose 1-diphosphate (R01049, EC 2.7.6.1). Catalysed by ribose-phosphate pyrophosphokinase: A593_00765.
  2-Oxoglutarate <=> L-Glutamate. L-Glutamate + NADP+ + H2O <=> 2-Oxoglutarate + Ammonia + NADPH + H+ (R00248, EC 1.4.1.3). Catalysed by glutamate dehydrogenase (NAD(P)+): A593_22005.
  (Z)-But-2-ene-1,2,3-tricarboxylate <=> (2S,3R)-3-Hydroxybutane-1,2,3-tricarboxylate. (2S,3R)-3-Hydroxybutane-1,2,3-tricarboxylate <=> (Z)-But-2-ene-1,2,3-tricarboxylate + H2O (R04425, EC 4.2.1.99). Catalysed by aconitate hydratase 2 / 2-methylisocitrate dehydratase: A593_15030.
  (S)-3-Hydroxybutanoyl-CoA <=> Acetoacetyl-CoA. (S)-3-Hydroxybutanoyl-CoA + NADP+ <=> Acetoacetyl-CoA + NADPH + H+ (R01976, EC 1.1.1.157). Catalysed by 3-hydroxybutyryl-CoA dehydrogenase: A593_21885, A593_25240.
  2-Oxoglutarate => Succinyl-CoA. 2-Oxoglutarate + CoA + NAD+ <=> Succinyl-CoA + CO2 + NADH + H+ (R08549, EC 1.2.1.105). Catalysed by 2-oxoglutarate dehydrogenase E1 component: A593_18150; dihydrolipoyl dehydrogenase: A593_15010, A593_15720; 2-oxoglutarate dehydrogenase E2 component (dihydrolipoamide succinyltransferase): A593_18155.
  alpha-D-Glucose 6-phosphate <=> beta-D-Fructose 6-phosphate (R02740, EC 5.3.1.9). Catalysed by glucose-6-phosphate isomerase: pgi.
  L-Serine => Ammonia + Pyruvate. L-Serine <=> Pyruvate + Ammonia (R00220, EC 4.3.1.17, 4.3.1.19). Catalysed by L-serine dehydratase: A593_01260, A593_05890; threonine dehydratase: A593_01015, A593_11460.
  Formate => CO2. Formate + NAD+ <=> H+ + CO2 + NADH (R00519, EC 1.17.1.9). Catalysed by formate dehydrogenase major subunit: A593_11060, A593_11065; formate dehydrogenase iron-sulfur subunit: A593_11055; formate dehydrogenase subunit gamma: A593_11050.
  D-Gluconic acid => 6-Phospho-D-gluconate. ATP + D-Gluconic acid <=> ADP + 6-Phospho-D-gluconate (R01737, EC 2.7.1.12). Catalysed by gluconokinase: gntK (A593_09210), idnK (A593_14590).
  Formaldehyde => Formate. S-Formylglutathione + H2O <=> Formate + Glutathione (R00527, EC 3.1.2.12). Catalysed by S-formylglutathione hydrolase: A593_02765.
  Formaldehyde => Formate. S-(Hydroxymethyl)glutathione + NAD+ <=> S-Formylglutathione + NADH + H+ (R06983, EC 1.1.1.284). Catalysed by S-(hydroxymethyl)glutathione dehydrogenase / alcohol dehydrogenase: A593_24635.
  D-Glucono-1,5-lactone => D-Gluconic acid. D-Glucono-1,5-lactone + H2O <=> D-Gluconic acid (R01519, EC 3.1.1.17). Catalysed by gluconolactonase: A593_10130.

Modules complete in this genome:
  Serine biosynthesis, glycerate-3P => serine (M00020)
  Cysteine biosynthesis, serine => cysteine (M00021)
  Citrate cycle, first carbon oxidation, oxaloacetate => 2-oxoglutarate (M00010)
  Citrate cycle, second carbon oxidation, 2-oxoglutarate => oxaloacetate (M00011)
  Glyoxylate cycle (M00012)
  Glycolysis, core module involving three-carbon compounds (M00002)
  Pentose phosphate pathway (Pentose phosphate cycle) (M00004)
  PRPP biosynthesis, ribose-5P => PRPP (M00005)
  Pentose phosphate pathway, oxidative phase, glucose-6P => ribulose-5P (M00006)
  Glycolysis (Embden-Meyerhof pathway), glucose => pyruvate (M00001)
  Pentose phosphate pathway, non-oxidative phase, fructose-6P => ribose-5P (M00007)
  Entner-Doudoroff pathway, glucose-6P => glyceraldehyde-3P + pyruvate (M00008)
  Citrate cycle (TCA cycle, Krebs cycle) (M00009)
  Glycine cleavage system (M00621)
  Phosphate acetyltransferase-acetate kinase pathway, acetyl-CoA => acetate (M00579)
  CAM (Crassulacean acid metabolism), dark (M00168)
  Pyruvate oxidation, pyruvate => acetyl-CoA (M00307)
